One subsystem of AGORA2 Salmonella enterica subsp enterica serovar Enteritidis str CDC 2010K 1543, a genome-scale metabolic model of Salmonella enterica subsp enterica serovar Enteritidis str CDC 2010K 1543, version 2.01: 16 reactions and 18 genes.

1. arabinose-5-phosphate isomerase, EC 5.3.1.13
   D-ribulose 5-phosphate(2-) <=> D-Arabinose 5-phosphate  (cytosol)
   Genes: SEEE1543_RS45670

2. altronate hydrolase, EC 4.2.1.7
   D-Altronate => 2-Dehydro-3-deoxy-D-gluconate + H2O  (cytosol)
   Genes: SEEE1543_RS30115

3. 2-dehydro-3-deoxygluconokinase, EC 2.7.1.178, 2.7.1.45
   2-Dehydro-3-deoxy-D-gluconate + ATP => 2-Dehydro-3-deoxy-D-gluconate 6-phosphate + ADP + H+  (cytosol)
   Genes: SEEE1543_RS27880

4. L-arabinose isomerase, EC 5.3.1.4
   L-arabinose <=> L-Ribulose  (cytosol)
   Genes: SEEE1543_RS39465

5. glucuronate isomerase (D-glucuronate), EC 5.3.1.12
   D-glucuronate <=> D-Fructuronate  (cytosol)
   Genes: SEEE1543_RS44805

6. Mannonate oxidoreductase, EC 1.1.1.57
   D-Mannonate + NAD+ <=> D-Fructuronate + H+ + NADH  (cytosol)
   Genes: SEEE1543_RS44545 or SEEE1543_RS44800 or SEEE1543_RS34705

7. glucuronate isomerase (D-galacturonate), EC 5.3.1.12
   D-Galacturonate <=> D-Tagaturonate  (cytosol)
   Genes: SEEE1543_RS44805

8. 3-keto-L-gulonate 6-phosphate decarboxylase, EC 4.1.1.85
   3-keto-L-gulonate-6-phosphate + H+ => CO2 + L-Xylulose 5-phosphate  (cytosol)
   Genes: SEEE1543_RS41795

9. L-ribulose-5-phosphate 3-epimerase, EC 5.1.3.22, 5.-.-.-
   L-Ribulose 5-phosphate <=> L-Xylulose 5-phosphate  (cytosol)
   Genes: 882877.3.191_38.peg or 882877.3.3842_37.peg or 882877.3.719_38.peg

10. Lacaldehyde reductase (R-propane-1,2-diol forming), NADPH, EC 1.1.1.21
   H+ + (R)-lactaldehyde + NADPH <=> (R)-propane-1,2-diol + NADP+  (cytosol)
   Genes: SEEE1543_RS32415

11. D-mannonate hydrolyase, EC 4.2.1.8
   D-Mannonate => 2-Dehydro-3-deoxy-D-gluconate + H2O  (cytosol)
   Genes: SEEE1543_RS44795

12. L-ribulose-phosphate 4-epimerase, EC 5.1.3.4
   L-Ribulose 5-phosphate <=> D-xylulose 5-phosphate(2-)  (cytosol)
   Genes: SEEE1543_RS39460

13. Rhamnulokinase, EC 2.7.1.5
   ATP + L-xylulose <=> ADP + H+ + L-Xylulose 1-phosphate  (cytosol)
   Genes: SEEE1543_RS24930

14. xylose isomerase, EC 5.3.1.5
   aldehydo-D-xylose <=> D-xylulose  (cytosol)
   Genes: SEEE1543_RS28140

15. 3-Dehydro-L-gulonate:NAD+ 2-oxidoreductase, EC 1.1.1.130
   3-dehydro-L-gulonate + NADP+ <=> (4R,5S)-4,5,6-trihydroxy-2,3-dioxohexanoate + H+ + NADPH  (cytosol)
   Genes: SEEE1543_RS28175

16. 2,3 dioxo-L-gulonate reductase, EC 1.1.1.-
   (4R,5S)-4,5,6-trihydroxy-2,3-dioxohexanoate + H+ + NADH => 3-dehydro-L-gulonate + NAD+  (cytosol)
   Genes: SEEE1543_RS28175

Genes: SEEE1543_RS28175, SEEE1543_RS45670, SEEE1543_RS30115, SEEE1543_RS39465, SEEE1543_RS27880, SEEE1543_RS44805, SEEE1543_RS41795, SEEE1543_RS32415, SEEE1543_RS44545, SEEE1543_RS44800, SEEE1543_RS34705, SEEE1543_RS44795, 882877.3.191_38.peg, 882877.3.3842_37.peg, 882877.3.719_38.peg, SEEE1543_RS39460, SEEE1543_RS24930, SEEE1543_RS28140

Subsystem: Pentose and glucuronate interconversions